One subsystem of AGORA 1.03 Clostridium sp. SY8519, a genome-scale metabolic model of Clostridium sp. SY8519: 11 reactions and 10 genes.

- ATP + 5-Phospho-alpha-D-ribose 1-diphosphate → Diphosphate + 1-(5-Phosphoribosyl)-ATP in the cytosol. ATP phosphoribosyltransferase (EC 2.4.2.17), encoded by 1042156.7.peg.2405 and 1042156.7.peg.2406.
- H2O + 1-(5-Phosphoribosyl)-ATP → H+ + Diphosphate + 1-(5-Phosphoribosyl)-AMP in the cytosol. phosphoribosyl-ATP pyrophosphatase (EC 3.6.1.31), encoded by 1042156.7.peg.2402.
- H2O + 1-(5-Phosphoribosyl)-AMP → 1-(5-Phosphoribosyl)-5-[(5-phosphoribosylamino)methylideneamino]imidazole-4-carboxamide in the cytosol. phosphoribosyl-AMP cyclohydrolase (EC 3.5.4.19), encoded by 1042156.7.peg.2402.
- 1-(5-Phosphoribosyl)-5-[(5-phosphoribosylamino)methylideneamino]imidazole-4-carboxamide ⇌ 5-[(5-phospho-1-deoxyribulos-1-ylamino)methylideneamino]-1-(5-phosphoribosyl)imidazole-4-carboxamide in the cytosol. 1-(5-phosphoribosyl)-5-[(5-phosphoribosylamino)methylideneamino)imidazole-4-carboxamide isomerase (EC 5.3.1.16), encoded by 1042156.7.peg.573.
- L-glutamine + 5-[(5-phospho-1-deoxyribulos-1-ylamino)methylideneamino]-1-(5-phosphoribosyl)imidazole-4-carboxamide → 5-Amino-1-(5-Phospho-D-ribosyl)imidazole-4-carboxamide + D-erythro-1-(Imidazol-4-yl)glycerol 3-phosphate + L-glutamate(1-) + H+ in the cytosol. Imidazole-glycerol-3-phosphate synthase (EC 2.4.2.-, 4.1.3.-, 4.3.2.), encoded by 1042156.7.peg.283 or 1042156.7.peg.512.
- D-erythro-1-(Imidazol-4-yl)glycerol 3-phosphate → H2O + 3-(Imidazol-4-yl)-2-oxopropyl phosphate in the cytosol. imidazoleglycerol-phosphate dehydratase (EC 4.2.1.19), encoded by 1042156.7.peg.2403.
- 2-Oxoglutarate + L-Histidinol phosphate ⇌ L-glutamate(1-) + 3-(Imidazol-4-yl)-2-oxopropyl phosphate in the cytosol. Histidinol-phosphate aminotransferase (EC 2.6.1.9), encoded by 1042156.7.peg.1753.
- H2O + L-Histidinol phosphate → L-Histidinol + phosphate in the cytosol. histidinol-phosphatase (EC 3.1.3.15), encoded by 1042156.7.peg.2622.
- H2O + L-Histidinol + 2 NAD+ → 3 H+ + L-histidine + 2 NADH in the cytosol. histidinol dehydrogenase (EC 1.1.1.23), encoded by 1042156.7.peg.2404.
- L-Histidinol + NAD+ ⇌ H+ + L-Histidinal + NADH in the cytosol. L-histidinol:NAD+ oxidoreductase, encoded by 1042156.7.peg.2404.
- H2O + L-Histidinal + NAD+ → 2 H+ + L-histidine + NADH in the cytosol. L-histidinal:NAD+ oxidoreductase, encoded by 1042156.7.peg.2404.

Genes: 1042156.7.peg.2405, 1042156.7.peg.2406, 1042156.7.peg.2404, 1042156.7.peg.2622, 1042156.7.peg.1753, 1042156.7.peg.283, 1042156.7.peg.512, 1042156.7.peg.2403, 1042156.7.peg.2402, 1042156.7.peg.573

Subsystem: Histidine metabolism